Ubiquinone and other terpenoid-quinone biosynthesis in Escherichia coli P0299438 3
Subsystem of AGORA2 Escherichia coli P0299438 3, a genome-scale metabolic model of Escherichia coli P0299438 3, version 2.01. It holds 28 reactions and 17 genes.

- 2-Octaprenyl-3-methyl-6-methoxy-1,4-benzoquinone + Nicotinamide adenine dinucleotide phosphate - reduced + O2 → Water + Nicotinamide adenine dinucleotide phosphate + 2-Octaprenyl-3-methyl-5-hydroxy-6-methoxy-1,4-benzoquinone in the cytosol. oxidoreductase (EC 1.14.13.-), encoded by 1116038.3.606_16.peg.
- S-Adenosyl-L-methionine + 2-Octaprenyl-3-methyl-5-hydroxy-6-methoxy-1,4-benzoquinone ⇌ S-Adenosyl-L-homocysteine + Ubiquinone-8 in the cytosol. 3-demethylubiquinone-9 3-o-methyltransferase (EC 2.1.1.64), encoded by 1116038.3.2478_11.peg or 1116038.3.2478_11.peg.
- S-Adenosyl-L-homocysteine + Menaquinol 7 + Nicotinamide adenine dinucleotide phosphate → 2-Demethylmenaquinone 7 + S-Adenosyl-L-methionine + Nicotinamide adenine dinucleotide phosphate - reduced in the cytosol. S-adenosylmethione,2-demthylmenaquinone methyltransferase (menaquinone 7), no gene assigned.
- 2-Demethylmenaquinone 7 + Carbon dioxide + Nicotinamide adenine dinucleotide - reduced + Diphosphate → 1,4-Dihydroxy-2-naphthoate + all-trans-Heptaprenyl diphosphate + Nicotinamide adenine dinucleotide in the cytosol. 1,4-dihydroxy-2-naphthoate polyprenyltransferase (EC 2.5.1.74), no gene assigned.
- 1,4-Dihydroxy-2-naphthoate + all-trans-Octaprenyl diphosphate → 2-Demethylmenaquinone 8 + Carbon dioxide + proton + Diphosphate in the cytosol. 1,4-dihydroxy-2-naphthoate octaprenyltransferase, encoded by 1116038.3.4350.peg.
- 2-Demethylmenaquinone 8 + S-Adenosyl-L-methionine ⇌ S-Adenosyl-L-homocysteine + proton + Menaquinone 8 in the cytosol. S-adenosylmethione:2-demthylmenaquinone methyltransferase (menaquinone 8), encoded by 1116038.3.4203.peg.
- 1,4-Dihydroxy-2-naphthoate + proton + all-trans-Octaprenyl diphosphate → 2-Demethylmenaquinol 8 + Carbon dioxide + Diphosphate in the cytosol. 1,4-dihydroxy-2-naphthoate octaprenyltransferase (EC 2.5.1.74), no gene assigned.
- 2-Demethylmenaquinol 8 + S-Adenosyl-L-methionine → S-Adenosyl-L-homocysteine + proton + Menaquinol 8 in the cytosol. S-adenosylmethione:2-demthylmenaquinole methyltransferase (menaquinone 8) (EC 2.1.1.163), no gene assigned.
- 2-Octaprenyl-3-methyl-5-hydroxy-6-methoxy-1,4-benzoquinol + S-Adenosyl-L-methionine → S-Adenosyl-L-homocysteine + proton + Ubiquinol-8 in the cytosol. 3-Dimethylubiquinonol 3-methyltransferase (EC 2.1.1.64), no gene assigned.
- 2-Octaprenyl-6-hydroxyphenol + S-Adenosyl-L-methionine → 2-Octaprenyl-6-methoxyphenol + S-Adenosyl-L-homocysteine + proton in the cytosol. 2-octaprenyl-6-hydroxyphenol methylase (EC 2.1.1.222, 2.1.1.64), encoded by 1116038.3.2478_11.peg or 1116038.3.2478_11.peg.
- 2-Octaprenyl-6-methoxyphenol + O2 → 2-Octaprenyl-6-methoxy-1,4-benzoquinone + Water in the cytosol. 2-octaprenyl-6-methoxyphenol hydroxylase (EC 1.14.13.-), encoded by 1116038.3.3183.peg.
- 2-Octaprenyl-6-methoxyphenol + 2 ATP + 3 Water + Nicotinamide adenine dinucleotide → 2-Octaprenyl-6-methoxy-1,4-benzoquinol + 2 ADP + 3 proton + Nicotinamide adenine dinucleotide - reduced + 2 hydrogenphosphate in the cytosol. 2-octaprenyl-6-methoxyphenol hydroxylase (anaerobic) (EC 1.14.13.-), no gene assigned.
- 2-Octaprenyl-6-methoxy-1,4-benzoquinol + S-Adenosyl-L-methionine → 2-Octaprenyl-3-methyl-6-methoxy- 1,4-benzoquinol + S-Adenosyl-L-homocysteine + proton in the cytosol. 2-Octaprenyl-6-methoxy-benzoquinol methylase (EC 2.1.1.201), no gene assigned.
- 2-Octaprenyl-3-methyl-6-methoxy- 1,4-benzoquinol + 2 ATP + 3 Water + Nicotinamide adenine dinucleotide → 2-Octaprenyl-3-methyl-5-hydroxy-6-methoxy-1,4-benzoquinol + 2 ADP + 3 proton + Nicotinamide adenine dinucleotide - reduced + 2 hydrogenphosphate in the cytosol. 2-Octaprenyl-3-methyl-6-methoxy-1,4-benzoquinol hydroxylase (anaerobic) (EC 1.14.13.-), no gene assigned.
- chorismate → 4-hydroxybenzoate + Pyruvate in the cytosol. Chorismate pyruvate lyase (EC 4.1.3.40), encoded by 1116038.3.4510_1.peg.
- 4-hydroxybenzoate + all-trans-Octaprenyl diphosphate → 3-Octaprenyl-4-hydroxybenzoate + Diphosphate in the cytosol. Hydroxybenzoate octaprenyltransferase (EC 2.5.1.39), encoded by 1116038.3.4511_4.peg.
- 3-Octaprenyl-4-hydroxybenzoate + proton → 2-Octaprenylphenol + Carbon dioxide in the cytosol. Octaprenyl-hydroxybenzoate decarboxylase (EC 4.1.1.-), encoded by 1116038.3.4211_6.peg.
- 2-Octaprenylphenol + proton + Nicotinamide adenine dinucleotide phosphate - reduced + O2 → 2-Octaprenyl-6-hydroxyphenol + Water + Nicotinamide adenine dinucleotide phosphate in the cytosol. R04987 (EC 1.14.13.-), encoded by 1116038.3.3182.peg.
- 2-Octaprenylphenol + 2 ATP + 3 Water + Nicotinamide adenine dinucleotide → 2-Octaprenyl-6-hydroxyphenol + 2 ADP + 3 proton + Nicotinamide adenine dinucleotide - reduced + 2 hydrogenphosphate in the cytosol. 2-Octaprenylphenol hydroxylase (anaerobic), no gene assigned.
- 2-Oxoglutarate + proton + Isochorismate ⇌ 2-Succinyl-6-hydroxy-2,4-cyclohexadiene-1-carboxylate + Carbon dioxide + Pyruvate in the cytosol. 2 succinyl 6 hydroxy 2 4 cyclohexadiene 1 carboxylate synthase (EC 4.2.99.20, 2.2.1.9), no gene assigned.
- 2-Succinyl-6-hydroxy-2,4-cyclohexadiene-1-carboxylate → Water + o-Succinylbenzoate in the cytosol. O-succinylbenzoate-CoA synthase (EC 4.2.1.-), encoded by 1116038.3.2505.peg.
- ATP + Coenzyme A + o-Succinylbenzoate → AMP + Diphosphate + O-Succinylbenzoyl-CoA in the cytosol. o-succinylbenzoate-CoA ligase (EC 6.2.1.26), encoded by 1116038.3.2504.peg.
- proton + O-Succinylbenzoyl-CoA → 1,4-Dihydroxy-2-naphthoyl-CoA + Water in the cytosol. 1,4-dihydroxy-2-naphthoyl-CoA synthase, encoded by ECP02994383_RS12930.
- 1,4-Dihydroxy-2-naphthoyl-CoA + Water → Coenzyme A + 1,4-Dihydroxy-2-naphthoate + proton in the cytosol. 1,4-dihydroxy-2-naphthoyl-CoA hydrolase, encoded by 1116038.3.1734.peg.
- O-Succinylbenzoyl-CoA → Coenzyme A + 1,4-Dihydroxy-2-naphthoate in the cytosol. naphthoate synthase (EC 4.1.3.36), encoded by 1116038.3.2506.peg.
- chorismate ⇌ Isochorismate in the cytosol. isochorismate synthase (EC 5.4.99.6), encoded by 1116038.3.2509.peg.
- 2-Oxoglutarate + proton + Isochorismate → 2-Succinyl-5-enolpyruvyl-6-hydroxy-3-cyclohexene-1-carboxylate + Carbon dioxide in the cytosol. 2-succinyl-5-enolpyruvyl-6-hydroxy-3-cyclohexene-1-carboxylic-acid synthase (EC 2.2.1.9), encoded by 1116038.3.2508.peg.
- 2-Succinyl-5-enolpyruvyl-6-hydroxy-3-cyclohexene-1-carboxylate → 2-Succinyl-6-hydroxy-2,4-cyclohexadiene-1-carboxylate + Pyruvate in the cytosol. 2-succinyl-6-hydroxy-2,4-cyclohexadiene-1-carboxylate synthase (EC 4.2.99.20), encoded by 1116038.3.2507.peg.

Genes: 1116038.3.606_16.peg, 1116038.3.3183.peg, 1116038.3.4203.peg, 1116038.3.4510_1.peg, 1116038.3.4350.peg, ECP02994383_RS12930, 1116038.3.2478_11.peg, 1116038.3.4511_4.peg, 1116038.3.2509.peg, 1116038.3.1734.peg, 1116038.3.3182.peg, 1116038.3.2506.peg, 1116038.3.4211_6.peg, 1116038.3.2508.peg, 1116038.3.2507.peg, 1116038.3.2504.peg, 1116038.3.2505.peg